AGORA2 Escherichia coli KTE135: Xenobiotics metabolism
Organism: Escherichia coli KTE135
36 reactions and 41 genes.

reaction | equation | compartment | EC | gene rule | PMID
2-Aryl-2-methylmalonate carboxy-lyase | 2-Aryl-2-methylmalonate + proton <=> 2-Arylpropionate + Carbon dioxide | cytosol | - | WP_001283499.1 or A1YM_RS01055 | -
alcophosphamide:NAD+ oxidoreductase | Aldophosphamide + proton + Nicotinamide adenine dinucleotide - reduced <=> Alcophosphamide + Nicotinamide adenine dinucleotide | cytosol | - | WP_000855625.1 or A1YM_RS07130 or A1YM_RS16945 or A1YM_RS15495 or WP_000737352.1 or A1YM_RS11335 or A1YM_RS06060 or A1YM_RS13540 | -
2-carboxybenzaldehyde dehydrogenase | Water + Nicotinamide adenine dinucleotide + o-Formylbenzoic acid <=> 2 proton + Nicotinamide adenine dinucleotide - reduced + Phthalate | cytosol | - | WP_000799956.1 or WP_001289165.1 or A1YM_RS17720 | -
Cyclohexylamine:oxygen oxidoreductase (deaminating) | Cyclohexylamine + Water + O2 => Cyclohexanone + Hydrogen peroxide + Ammonium | cytosol | - | WP_001094499.1 or A1YM_RS00095 | -
(1-Hydroxycyclohexan-1-yl)acetyl-CoA cyclohexanone-lyase | (1-Hydroxycyclohexan-1-yl)acetyl-CoA <=> Acetyl-CoA + Cyclohexanone + proton | cytosol | - | WP_001013499.1 or A1YM_RS11205 | -
cis-3-Chloro-2-propene-1-ol:NAD+ oxidoreductase | cis-3-Chloro-2-propene-1-ol + Nicotinamide adenine dinucleotide <=> cis-3-Chloroallyl aldehyde + proton + Nicotinamide adenine dinucleotide - reduced | cytosol | - | WP_000855625.1 or A1YM_RS07130 or A1YM_RS16945 or A1YM_RS11335 or A1YM_RS06060 or A1YM_RS13540 or A1YM_RS15495 or WP_000737352.1 | -
Cephalosporin-C acetylhdrolase | Cephalosporin C + Water <=> Acetate + Deacetylcephalosporin C + proton | cytosol | - | WP_001296987.1 | -
Malonyl-CoA:3,4-dichloroaniline N-malonyltransferase | 3,4-Dichloroaniline + Malonyl-CoA <=> N-(3,4-Dichlorophenyl)-malonamate + Coenzyme A | cytosol | - | WP_000187905.1 or A1YM_RS06135 | -
Dichloromethane chloride-lyase (chloride-hydrolysing) | Dichloromethane + Water <=> 2 Hydrochloric Acid + formaldehyde | cytosol | - | A1YM_RS15860 or A1YM_RS19510 or WP_000281680.1 | -
formaldehyde:NAD+ oxidoreductase (mycothiol-formylating) | formaldehyde + Mycothiol + Nicotinamide adenine dinucleotide <=> proton + Nicotinamide adenine dinucleotide - reduced + S-Formylmycothiol | cytosol | - | WP_000799956.1 or WP_001289165.1 or A1YM_RS17720 | -
5,6-dihydro-5-fluorouracil amidohydrolase | 5,6-Dihydro-5-fluorouracil + Water <=> alpha-Fluoro-beta-ureidopropionic acid + proton | cytosol | - | A1YM_RS14115 | -
5-deoxy-5-fluorocytidine aminohydrolase | 5-Deoxy-5-fluorocytidine + Water + proton <=> 5-Deoxy-5-fluorouridine + Ammonium | cytosol | - | A1YM_RS10370 | -
N-Formimino-L-aspartate iminohydrolase | Water + N-Formimino-L-aspartate <=> N-Formyl-L-aspartate + Ammonium | cytosol | - | A1YM_RS10435 | -
ATP:5-fluorodeoxyuridine 5-phosphotransferase | 5-Fluorodeoxyuridine + ATP <=> 5-Fluorodeoxyuridine monophosphate + ADP | cytosol | - | WP_001173673.1 | -
ATP:5-fluorouridine 5-phosphotransferase | 5-Fluorouridine + ATP <=> 5-Fluorouridine monophosphate + ADP | cytosol | - | A1YM_RS20835 or WP_000808376.1 | -
5-fluorouridine monophosphate:diphosphate phospho-alpha-D-ribosyl-transferase | 5-Fluorouracil + proton + 5-Phospho-alpha-D-ribose 1-diphosphate <=> 5-Fluorouridine monophosphate + Diphosphate | cytosol | - | WP_000334220.1 or A1YM_RS01580 | -
ATP:guanidinoethyyl-methyl-phosphate phosphotransferase | ATP + Guanidinoethyl methyl phosphate <=> ADP + proton + N-Phosphoguanidinoethyl methyl phosphate | cytosol | - | A1YM_RS00465 or WP_000529576.1 | -
4-Hydroxybenzoylformate carboxy-lyase | 4-Hydroxybenzoylformate + proton <=> 4-Hydroxybenzaldehyde (iJN746) + Carbon dioxide | cytosol | - | A1YM_RS04335 | -
Trichloroethanol:NAD+ Oxidoreductase | Chloral Hydrate + proton + Nicotinamide adenine dinucleotide - reduced => Trichloroethanol + Water + Nicotinamide adenine dinucleotide | cytosol | 1.1.1.1 | A1YM_RS06060 or A1YM_RS11335 or A1YM_RS13540 or WP_000737352.1 or A1YM_RS15495 or WP_000855625.1 or A1YM_RS07130 or A1YM_RS16945 | -
4-Hydroxymethylsalicylaldehyde: NAD+ Oxidoreductase | 2-Hydroxy-4-hydroxymethyl-benzaldehyde + Water + Nicotinamide adenine dinucleotide <=> 4-Hydroxymethylsalicylate + 2 proton + Nicotinamide adenine dinucleotide - reduced | cytosol | - | WP_000799956.1 or WP_001289165.1 or A1YM_RS17720 | -
1-Hydroxy-2-naphthaldehyde: NAD+ Oxidoreductase | 1-Hydroxy-2-naphthaldehyde + Water + Nicotinamide adenine dinucleotide <=> 1-Hydroxy-2-naphthoate + 2 proton + Nicotinamide adenine dinucleotide - reduced | cytosol | - | A1YM_RS17720 or WP_001289165.1 or WP_000799956.1 | -
2-hydroxy-6-oxocyclohexane-1-carbonyl-CoA hydrolase (decyclizing) | 6-Oxo-2-hydroxycyclohexane-1-carboxyl-CoA + Water <=> 3-Hydroxypimelyl-CoA + proton | cytosol | - | A1YM_RS02310 or A1YM_RS11190 | -
4-hydroxy-5-phenyltetrahydro-1,3-oxazin-2-one:NAD+ oxidoreductase | 4-Hydroxy-5-phenyltetrahydro-1,3-oxazin-2-one + Nicotinamide adenine dinucleotide <=> 5-Phenyl-1,3-oxazinane-2,4-dione + proton + Nicotinamide adenine dinucleotide - reduced | cytosol | - | A1YM_RS13540 or A1YM_RS06060 or A1YM_RS11335 or WP_000737352.1 or A1YM_RS15495 or WP_000855625.1 or A1YM_RS07130 or A1YM_RS16945 | -
3-Isopropylbut-3-enoyl-CoA thioesterase | 3-Isopropylbut-3-enoyl-CoA + Water <=> 3-Isopropylbut-3-enoic acid + Coenzyme A + 2 proton | cytosol | - | A1YM_RS11190 or A1YM_RS02310 | -
2-Ketocyclohexane-1-carboxyl-CoA Hydrolase | 2-Oxocyclohexane-1-carbonyl-CoA + Water <=> 2 proton + Pimeloyl-CoA | cytosol | - | A1YM_RS11190 or A1YM_RS02310 | -
ATP:5-methyldeoxycytidine-5-phosphate phosphotransferase | ATP + Deoxy-5-methylcytidylate <=> 5-Methyldeoxycytidine diphosphate + ADP | cytosol | - | WP_000224573.1 | -
3-Methylsalicylaldehyde: NAD+ Oxidoreductase | Water + 2-Hydroxy-3-methylbenzaldehyde + Nicotinamide adenine dinucleotide <=> 3-Methylsalicylate + 2 proton + Nicotinamide adenine dinucleotide - reduced | cytosol | - | WP_001289165.1 or A1YM_RS17720 or WP_000799956.1 | -
1-Naphthaldehyde: NAD+ Oxidoreductase | 1-Naphthaldehyde + Water + Nicotinamide adenine dinucleotide <=> alpha-Naphthoic acid + 2 proton + Nicotinamide adenine dinucleotide - reduced | cytosol | - | A1YM_RS17720 or WP_001289165.1 or WP_000799956.1 | -
2-Naphthaldehyde: NAD+ Oxidoreductase | 2-Naphthaldehyde + Water + Nicotinamide adenine dinucleotide <=> beta-Naphthoic acid + 2 proton + Nicotinamide adenine dinucleotide - reduced | cytosol | - | WP_001289165.1 or A1YM_RS17720 or WP_000799956.1 | -
Penicillin hydrolase | Water + Penicillin <=> proton + Penicilloic acid | cytosol | - | A1YM_RS14115 | -
Pentanamide amidohydrolase | Water + Pentanamide <=> Valeric Acid + Ammonium | cytosol | - | WP_001597700.1 | -
Penicillin G Hydrolase | Water + Penicillin G => Benzylpenicilloic acid + proton | cytosol | - | A1YM_RS14115 | -
2-phenyl-1,3-propanediol monocarbamate:NAD+ oxidoreductase | 2-Phenyl-1,3-propanediol monocarbamate + Nicotinamide adenine dinucleotide <=> 3-Carbamoyl-2-phenylpropionaldehyde + proton + Nicotinamide adenine dinucleotide - reduced | cytosol | - | WP_000737352.1 or A1YM_RS15495 or A1YM_RS06060 or A1YM_RS11335 or A1YM_RS13540 or A1YM_RS16945 or WP_000855625.1 or A1YM_RS07130 | -
trans-3-Chloro-2-propene-1-ol:NAD+ oxidoreductase | Nicotinamide adenine dinucleotide + trans-3-Chloro-2-propene-1-ol <=> proton + Nicotinamide adenine dinucleotide - reduced + trans-3-Chloroallyl aldehyde | cytosol | - | A1YM_RS07130 or WP_000855625.1 or A1YM_RS16945 or A1YM_RS15495 or WP_000737352.1 or A1YM_RS11335 or A1YM_RS06060 or A1YM_RS13540 | -
6-thioinosine 5-monophosphate:NAD+ oxidoreductase | 6-Thioinosine 5-monophosphate + Water + Nicotinamide adenine dinucleotide <=> 6-Thioxanthine 5-monophosphate + proton + Nicotinamide adenine dinucleotide - reduced | cytosol | - | WP_001299507.1 | -
ATP:viomycin O-phosphotransferase | ATP + Viomycin <=> ADP + proton + O-Phosphoviomycin | cytosol | - | WP_000002907.1 or A1YM_RS14645 | -